Cysteine Metabolism in an organism or community that the file does not name
Subsystem of ModelinRefCondition_glyald (SystemsBioinformatics/cbmpy), a genome-scale metabolic model of an organism or community that the file does not name. It holds 6 reactions.
The model file names no subsystems; reactions are grouped by the subsystem or pathway that their identifiers have in BiGG, VMH, KEGG or MetaCyc, so a group may be only a fragment of its pathway.

reaction | equation | compartment | EC | gene rule | PMID
adenylyl-sulfate kinase | ATP + Adenosine 5'-phosphosulfate → ADP + H+ + 3'-Phosphoadenylyl sulfate | cytosol | 2.7.1.25 | - | -
phosphoadenylyl-sulfate reductase (thioredoxin) | 3'-Phosphoadenylyl sulfate + Reduced thioredoxin → 2 H+ + Adenosine 3',5'-bisphosphate + Sulfite + Oxidized thioredoxin | cytosol | 1.8.4.8 | - | -
3',5'-bisphosphate nucleotidase | H2O + Adenosine 3',5'-bisphosphate → Phosphate + AMP | cytosol | 3.1.3.7, 3.1.3.97 | - | -
Alanyl aminopeptidase (cys-gly) | Cys-Gly + H2O → Glycine + L-Cysteine | cytosol | 3.4.11.1, 3.4.11.2, 3.4.11.23 | - | -
cysteine transaminase | 2-Oxoglutarate + L-Cysteine ⇌ L-Glutamate + Mercaptopyruvate | cytosol | 2.6.1.1, 2.6.1.3 | - | -
cysteine synthase | O-Acetyl-L-serine + Hydrogen sulfide → H+ + Acetate + L-Cysteine | cytosol | 2.5.1.47, 2.5.1.65 | - | -